# Metabolic pathways - Endozoicomonas sp. GU-1 (part 6 of 7)
KEGG pathway eng01100
Organism: Endozoicomonas sp. GU-1 (Prokaryotes > Bacteria > other Gammaproteobacteria > Endozoicomonas)
Genes are placed on KEGG's reference pathway by orthology. The organism may not use every step.
Only part of this genome's gene assignments is listed here.

[Further reactions]
* Deoxyguanosine <=> Guanine. Deoxyguanosine + Orthophosphate <=> Guanine + 2-Deoxy-D-ribose 1-phosphate (R01969, EC 2.4.2.1). Catalysed by purine-nucleoside phosphorylase: deoD.
* GTP <=> dGTP. GTP + Formate <=> dGTP + CO2 + H2O (R11633, EC 1.1.98.6). Catalysed by ribonucleoside-triphosphate reductase (formate): nrdD (O2T12_06945).
* Dihydrofolate <=> Folate. Dihydrofolate + NAD+ <=> Folate + NADH + H+ (R02235, EC 1.5.1.3). Catalysed by dihydrofolate reductase: O2T12_04705.
* Folate <=> Tetrahydrofolate. Tetrahydrofolate + 2 NAD+ <=> Folate + 2 NADH + 2 H+ (R00937, EC 1.5.1.3). Catalysed by dihydrofolate reductase: O2T12_04705.
* Tetrahydrofolate <=> 10-Formyltetrahydrofolate. 10-Formyltetrahydrofolate + H2O <=> Formate + Tetrahydrofolate (R00944, EC 3.5.1.10). Catalysed by formyltetrahydrofolate deformylase: purU (O2T12_00320).
* Folinic acid <=> 5,10-Methenyltetrahydrofolate. ATP + Folinic acid + H+ <=> ADP + Orthophosphate + 5,10-Methenyltetrahydrofolate (R02301, EC 6.3.3.2). Catalysed by 5-formyltetrahydrofolate cyclo-ligase: O2T12_20230.
* Tetrahydrofolate <=> 10-Formyltetrahydrofolate. L-Methionyl-tRNA + 10-Formyltetrahydrofolate <=> Tetrahydrofolate + N-Formylmethionyl-tRNA (R03940, EC 2.1.2.9). Catalysed by methionyl-tRNA formyltransferase: fmt (O2T12_00900).
* Tetrahydrofolate <=> 5,10-Methenyltetrahydrofolate. 5'-Phosphoribosylglycinamide + 5,10-Methenyltetrahydrofolate + H2O <=> 5'-Phosphoribosyl-N-formylglycinamide + Tetrahydrofolate (R04326, EC 2.1.2.2). Catalysed by phosphoribosylglycinamide formyltransferase 1: purN.
* Folate <=> Tetrahydrofolate. Tetrahydrofolate + 2 NADP+ <=> Folate + 2 NADPH + 2 H+ (R00940, EC 1.5.1.3). Catalysed by dihydrofolate reductase: O2T12_04705.
* Dihydrofolate <=> Folate. Dihydrofolate + NADP+ <=> Folate + NADPH + H+ (R02236, EC 1.5.1.3). Catalysed by dihydrofolate reductase: O2T12_04705.
* Thiosulfate <=> Sulfite. Thiosulfate + Cyanide ion <=> Sulfite + Thiocyanate (R01931, EC 2.8.1.1). Catalysed by thiosulfate/3-mercaptopyruvate sulfurtransferase: O2T12_08895, O2T12_22790.
* P1,P4-Bis(5'-adenosyl)tetraphosphate <=> ADP. P1,P4-Bis(5'-adenosyl)tetraphosphate + H2O <=> 2 ADP (R00125, EC 3.6.1.41). Catalysed by bis(5'-nucleosyl)-tetraphosphatase (symmetrical): O2T12_06255.
* AMP <=> Adenine. AMP + H2O <=> Adenine + D-Ribose 5-phosphate (R00182, EC 3.2.2.4). Catalysed by pyrimidine/purine-5'-nucleotide nucleosidase: ppnN (O2T12_14675).
* Adenosine <=> Adenine. Adenosine + Orthophosphate <=> Adenine + alpha-D-Ribose 1-phosphate (R01561, EC 2.4.2.1). Catalysed by purine-nucleoside phosphorylase: deoD; purine-nucleoside/S-methyl-5'-thioadenosine phosphorylase / adenosine deaminase: pgeF.
* AMP <=> Adenine. AMP + Diphosphate <=> Adenine + 5-Phospho-alpha-D-ribose 1-diphosphate (R00190, EC 2.4.2.7). Catalysed by adenine phosphoribosyltransferase: O2T12_18395.
* ATP <=> AMP. ATP + H2O <=> AMP + Diphosphate (R00087, EC 3.6.1.9). Catalysed by nucleoside triphosphate diphosphatase: mazG.
* 3',5'-Cyclic AMP <=> AMP. 3',5'-Cyclic AMP + H2O <=> AMP (R00191, EC 3.1.4.53). Catalysed by 3',5'-cyclic-AMP phosphodiesterase: cpdA (O2T12_19030).
* dATP <=> dADP. dATP + Pyruvate <=> dADP + Phosphoenolpyruvate (R01138, EC 2.7.1.40). Catalysed by pyruvate kinase: pykF, pyk.
* dADP <=> dAMP. ATP + dAMP <=> ADP + dADP (R01547, EC 2.7.4.3). Catalysed by adenylate kinase: adk.
* dAMP <=> Deoxyadenosine. dAMP + H2O <=> Deoxyadenosine + Orthophosphate (R02088, EC 3.1.3.5). Catalysed by 5'/3'-nucleotidase: surE; 5'-nucleotidase / UDP-sugar diphosphatase: O2T12_01355, ushA.
* Deoxyadenosine <=> Deoxyinosine. Deoxyadenosine + H2O <=> Deoxyinosine + Ammonia (R02556, EC 3.5.4.4). Catalysed by adenosine deaminase: add.
* Deoxyadenosine <=> Adenine. Deoxyadenosine + Orthophosphate <=> Adenine + 2-Deoxy-D-ribose 1-phosphate (R02557, EC 2.4.2.1). Catalysed by purine-nucleoside phosphorylase: deoD.
* ATP <=> dATP. ATP + Formate <=> dATP + CO2 + H2O (R11634, EC 1.1.98.6). Catalysed by ribonucleoside-triphosphate reductase (formate): nrdD.
* Dimethyl sulfide <=> Dimethyl sulfoxide. Dimethyl sulfide + Menaquinone + H2O <=> Dimethyl sulfoxide + Menaquinol (R09501, EC 1.8.5.3). Catalysed by anaerobic dimethyl sulfoxide reductase subunit A: O2T12_22600, O2T12_22645; anaerobic dimethyl sulfoxide reductase subunit B: dmsB (O2T12_22595), dmsB (O2T12_22640); anaerobic dimethyl sulfoxide reductase subunit C: O2T12_22590, O2T12_22635.
* Cob(I)yrinate a,c diamide <=> Adenosyl cobyrinate a,c diamide. Cob(I)yrinate a,c diamide + ATP <=> Adenosyl cobyrinate a,c diamide + Triphosphate (R05220, EC 2.5.1.17). Catalysed by cob(I)alamin adenosyltransferase: O2T12_18995, O2T12_24390.
* 1-(5'-Phosphoribosyl)-5-amino-4-imidazolecarboxamide <=> 5-Amino-4-imidazolecarboxyamide. 1-(5'-Phosphoribosyl)-5-amino-4-imidazolecarboxamide + Diphosphate <=> 5-Amino-4-imidazolecarboxyamide + 5-Phospho-alpha-D-ribose 1-diphosphate (R04378, EC 2.4.2.7). Catalysed by adenine phosphoribosyltransferase: O2T12_18395.
* IMP <=> Inosine. ATP + Inosine <=> ADP + IMP (R01131, EC 2.7.1.73). Catalysed by inosine kinase: O2T12_14230.
* Hypoxanthine <=> Deoxyinosine. Deoxyinosine + Orthophosphate <=> Hypoxanthine + 2-Deoxy-D-ribose 1-phosphate (R02748, EC 2.4.2.1). Catalysed by purine-nucleoside phosphorylase: deoD.
* IMP <=> Hypoxanthine. IMP + Diphosphate <=> Hypoxanthine + 5-Phospho-alpha-D-ribose 1-diphosphate (R01132, EC 2.4.2.8). Catalysed by hypoxanthine phosphoribosyltransferase: O2T12_08190.
* IMP <=> GMP. IMP + Ammonia + NADP+ <=> GMP + NADPH + H+ (R01134, EC 1.7.1.7). Catalysed by GMP reductase: O2T12_16445.
* Dimethylallyl diphosphate <=> tRNA containing 6-isopentenyladenosine. Dimethylallyl diphosphate + tRNA adenine <=> Diphosphate + tRNA containing 6-isopentenyladenosine (R01122, EC 2.5.1.75). Catalysed by tRNA dimethylallyltransferase: miaA (O2T12_22325).
* 3-Methyl-2-oxobutanoic acid <=> L-Valine. L-Valine + Pyruvate <=> 3-Methyl-2-oxobutanoic acid + L-Alanine (R01215, EC 2.6.1.66). Catalysed by valine--pyruvate aminotransferase: O2T12_19715.
* 3-Methyl-2-oxobutanoic acid <=> [Dihydrolipoyllysine-residue (2-methylpropanoyl)transferase] S-(2-methylpropanoyl)dihydrolipoyllysine. 3-Methyl-2-oxobutanoic acid + Enzyme N6-(lipoyl)lysine <=> [Dihydrolipoyllysine-residue (2-methylpropanoyl)transferase] S-(2-methylpropanoyl)dihydrolipoyllysine + CO2 (R01701, EC 1.2.4.4). Catalysed by 2-oxoisovalerate dehydrogenase E1 component subunit alpha: pdhA; 2-oxoisovalerate dehydrogenase E1 component subunit beta: O2T12_25570.
* 2-Oxobutanoate <=> Propanoyl-CoA. 2-Oxobutanoate + CoA <=> Propanoyl-CoA + Formate (R06987, EC 2.3.1.54). Catalysed by formate C-acetyltransferase: pflB.
* 2-Oxobutanoate <=> 2-(alpha-Hydroxypropyl)thiamine diphosphate. 2-Oxobutanoate + Thiamin diphosphate <=> 2-(alpha-Hydroxypropyl)thiamine diphosphate + CO2 (R10996, EC 1.2.4.4). Catalysed by 2-oxoisovalerate dehydrogenase E1 component subunit alpha: pdhA; 2-oxoisovalerate dehydrogenase E1 component subunit beta: O2T12_25570.
* 2-(alpha-Hydroxypropyl)thiamine diphosphate <=> Enzyme N6-(S-propyldihydrolipoyl)lysine. 2-(alpha-Hydroxypropyl)thiamine diphosphate + Enzyme N6-(lipoyl)lysine <=> Enzyme N6-(S-propyldihydrolipoyl)lysine + Thiamin diphosphate (R10997, EC 1.2.4.4). Catalysed by 2-oxoisovalerate dehydrogenase E1 component subunit alpha: pdhA; 2-oxoisovalerate dehydrogenase E1 component subunit beta: O2T12_25570.
* (S)-3-Methyl-2-oxopentanoic acid <=> [Dihydrolipoyllysine-residue (2-methylpropanoyl)transferase] S-(2-methylbutanoyl)dihydrolipoyllysine. (S)-3-Methyl-2-oxopentanoic acid + Enzyme N6-(lipoyl)lysine <=> [Dihydrolipoyllysine-residue (2-methylpropanoyl)transferase] S-(2-methylbutanoyl)dihydrolipoyllysine + CO2 (R04225, EC 1.2.4.4). Catalysed by 2-oxoisovalerate dehydrogenase E1 component subunit alpha: pdhA; 2-oxoisovalerate dehydrogenase E1 component subunit beta: O2T12_25570.
* (S)-2-Methylbutanoyl-CoA <=> [Dihydrolipoyllysine-residue (2-methylpropanoyl)transferase] S-(2-methylbutanoyl)dihydrolipoyllysine. (S)-2-Methylbutanoyl-CoA + Enzyme N6-(dihydrolipoyl)lysine <=> CoA + [Dihydrolipoyllysine-residue (2-methylpropanoyl)transferase] S-(2-methylbutanoyl)dihydrolipoyllysine (R03174, EC 2.3.1.168). Catalysed by 2-oxoisovalerate dehydrogenase E2 component (dihydrolipoyl transacylase): O2T12_25565.
* D-Fructose 1-phosphate <=> Glycerone phosphate. D-Fructose 1-phosphate <=> Glycerone phosphate + D-Glyceraldehyde (R02568, EC 4.1.2.13). Catalysed by fructose-bisphosphate aldolase, class II: fbaA.
* alpha-D-Glucose <=> beta-D-Glucose (R01602, EC 5.1.3.3). Catalysed by aldose 1-epimerase: O2T12_21260.
* beta-D-Glucose <=> beta-D-Glucose 6-phosphate. ATP + beta-D-Glucose <=> ADP + beta-D-Glucose 6-phosphate (R01600, EC 2.7.1.2). Catalysed by glucokinase: glk.
* alpha-D-Glucose 6-phosphate <=> alpha-D-Glucose. Protein N(pi)-phospho-L-histidine + D-Glucose <=> Protein histidine + alpha-D-Glucose 6-phosphate (R02738, EC 2.7.1.199). Catalysed by sugar PTS system EIIA component: crr (O2T12_19840); glucose PTS system EIICB or EIICBA component: ptsG (O2T12_19825), ptsG (O2T12_20025).
* CTP <=> CMP. CTP + H2O <=> CMP + Diphosphate (R00515, EC 3.6.1.9, 3.6.1.-). Catalysed by nucleoside triphosphate diphosphatase: mazG; nucleoside triphosphate pyrophosphatase: O2T12_08665.
* CMP <=> Cytosine. CMP + H2O <=> Cytosine + D-Ribose 5-phosphate (R00510, EC 3.2.2.10). Catalysed by pyrimidine/purine-5'-nucleotide nucleosidase: ppnN.
* CMP <=> Cytidine. CMP + H2O <=> Cytidine + Orthophosphate (R00511, EC 3.1.3.5). Catalysed by 5'/3'-nucleotidase: surE; 5'-nucleotidase / UDP-sugar diphosphatase: O2T12_01355, ushA.
* Cytidine <=> Uridine. Cytidine + H2O <=> Uridine + Ammonia (R01878, EC 3.5.4.5). Catalysed by cytidine deaminase: cdd (O2T12_00370).
* Uracil <=> Cytosine. Cytosine + H2O <=> Uracil + Ammonia (R00974, EC 3.5.4.1). Catalysed by cytosine/creatinine deaminase: codA (O2T12_10595).
* CMP <=> Cytidine. ATP + Cytidine <=> ADP + CMP (R00513, EC 2.7.1.48). Catalysed by uridine kinase: udk (O2T12_16435).
* CMP <=> Cytidine. UTP + Cytidine <=> UDP + CMP (R00516). Catalysed by uridine kinase: udk.
* CMP <=> Cytidine. GTP + Cytidine <=> GDP + CMP (R00517, EC 2.7.1.48). Catalysed by uridine kinase: udk.
* CMP <=> Cytidine. dATP + Cytidine <=> dADP + CMP (R01548). Catalysed by uridine kinase: udk.
* CMP <=> Cytidine. dGTP + Cytidine <=> dGDP + CMP (R02091). Catalysed by uridine kinase: udk.
* CMP <=> Cytidine. dCTP + Cytidine <=> dCDP + CMP (R02371). Catalysed by uridine kinase: udk.
* CMP <=> Cytidine. dUTP + Cytidine <=> dUDP + CMP (R02372). Catalysed by uridine kinase: udk.
* CDP <=> CMP. ATP + CMP <=> ADP + CDP (R00512, EC 2.7.4.25). Catalysed by CMP/dCMP kinase: cmk (O2T12_11325).
* dUDP <=> dUMP. ATP + dUMP <=> ADP + dUDP (R02098, EC 2.7.4.9). Catalysed by dTMP kinase: tmk.
* dUMP <=> dCMP. dCMP + H2O <=> dUMP + Ammonia (R01663, EC 3.5.4.12). Catalysed by dCMP deaminase: O2T12_12385.
* dUTP <=> UTP. UTP + Formate <=> dUTP + CO2 + H2O (R11635, EC 1.1.98.6). Catalysed by ribonucleoside-triphosphate reductase (formate): nrdD.
* CTP <=> dCTP. CTP + Formate <=> dCTP + CO2 + H2O (R11636, EC 1.1.98.6). Catalysed by ribonucleoside-triphosphate reductase (formate): nrdD.
* Glutaconyl-1-CoA <=> Crotonoyl-CoA. Glutaconyl-1-CoA <=> Crotonoyl-CoA + CO2 (R03028, EC 1.3.8.6, 7.2.4.5). Catalysed by carboxybiotin decarboxylase: O2T12_16475.
* L-Serine <=> D-Serine (R00589, EC 5.1.1.10). Catalysed by amino-acid racemase: O2T12_17445.
* L-Serine <=> Dehydroalanine. L-Serine <=> Dehydroalanine + H2O (R00590, EC 4.3.1.17). Catalysed by L-serine dehydratase: O2T12_09265, O2T12_12535.
* L-Serine <=> 5,10-Methylenetetrahydromethanopterin. L-Serine + 5,6,7,8-Tetrahydromethanopterin <=> 5,10-Methylenetetrahydromethanopterin + Glycine + H2O (R09099, EC 2.1.2.1). Catalysed by glycine hydroxymethyltransferase: O2T12_06925.
* N-Acetyl-D-glucosamine <=> N-Acetyl-alpha-D-glucosamine 1-phosphate. N-Acetyl-D-glucosamine + ATP <=> N-Acetyl-alpha-D-glucosamine 1-phosphate + ADP (R08968, EC 2.7.1.162, 2.7.1.-). Catalysed by N-acetylmuramate 1-kinase: O2T12_06305.
* Chitobiose <=> N-Acetyl-D-glucosamine. Chitobiose + H2O <=> 2 N-Acetyl-D-glucosamine (R00022, EC 3.2.1.52). Catalysed by beta-N-acetylhexosaminidase: nagZ (O2T12_12770).
* Heme <=> Heme O. Heme + H2O + trans,trans-Farnesyl diphosphate <=> Heme O + Diphosphate (R07411, EC 2.5.1.141). Catalysed by heme o synthase: cyoE (O2T12_00565).
* Heme O <=> Heme A. Heme O + H2O + 2 Acceptor <=> Heme A + 2 Reduced acceptor (R07412, EC 1.17.99.9). Catalysed by heme a synthase: O2T12_00570.
* Hydroxyproline <=> L-1-Pyrroline-3-hydroxy-5-carboxylate. Hydroxyproline + NAD+ <=> L-1-Pyrroline-3-hydroxy-5-carboxylate + NADH + H+ (R03291, EC 1.5.1.2). Catalysed by pyrroline-5-carboxylate reductase: proC.
* Hydroxyproline <=> L-1-Pyrroline-3-hydroxy-5-carboxylate. Hydroxyproline + NADP+ <=> L-1-Pyrroline-3-hydroxy-5-carboxylate + NADPH + H+ (R03293, EC 1.5.1.2). Catalysed by pyrroline-5-carboxylate reductase: proC.
* alpha-D-Ribose 1-phosphate <=> D-Ribose 5-phosphate (R01057, EC 5.4.2.2). Catalysed by phosphoglucomutase: pgm.
* UMP <=> UTP. UTP + H2O <=> UMP + Diphosphate (R00662, EC 3.6.1.9, 3.6.1.-). Catalysed by nucleoside triphosphate diphosphatase: mazG; nucleoside triphosphate pyrophosphatase: O2T12_08665.
* UMP <=> Uridine. UMP + H2O <=> Uridine + Orthophosphate (R00963, EC 3.1.3.5). Catalysed by 5'/3'-nucleotidase: surE; 5'-nucleotidase / UDP-sugar diphosphatase: O2T12_01355, ushA.
* UMP <=> Uracil. UMP + Diphosphate <=> Uracil + 5-Phospho-alpha-D-ribose 1-diphosphate (R00966, EC 2.4.2.9). Catalysed by uracil phosphoribosyltransferase: upp (O2T12_08200).
* UMP <=> Uridine. UTP + Uridine <=> UDP + UMP (R00967). Catalysed by uridine kinase: udk.
* UMP <=> Uridine. GTP + Uridine <=> GDP + UMP (R00968, EC 2.7.1.48). Catalysed by uridine kinase: udk.
* UMP <=> Uridine. ITP + Uridine <=> IDP + UMP (R00970). Catalysed by uridine kinase: udk.
* UMP <=> Uridine. dGTP + Uridine <=> dGDP + UMP (R01880). Catalysed by uridine kinase: udk.
* UMP <=> Uridine. dTTP + Uridine <=> dTDP + UMP (R02097). Catalysed by uridine kinase: udk.
* UMP <=> Uridine. dCTP + Uridine <=> dCDP + UMP (R02327). Catalysed by uridine kinase: udk.
* UMP <=> Uridine. dUTP + Uridine <=> dUDP + UMP (R02332). Catalysed by uridine kinase: udk.
* UMP <=> Uracil. UMP + H2O <=> Uracil + D-Ribose 5-phosphate (R12955, EC 3.2.2.10). Catalysed by pyrimidine/purine-5'-nucleotide nucleosidase: ppnN.
* Riboflavin <=> FMN. FMN + H2O <=> Riboflavin + Orthophosphate (R00548, EC 3.1.3.102). Catalysed by FMN hydrolase / 5-amino-6-(5-phospho-D-ribitylamino)uracil phosphatase: O2T12_01175.
* Thiamin diphosphate <=> Thiamin monophosphate. Thiamin diphosphate + H2O <=> Thiamin monophosphate + Orthophosphate (R00615, EC 3.6.1.-). Catalysed by ribosome biogenesis GTPase / thiamine phosphate phosphatase: rsgA.
* Thiamin diphosphate <=> Thiamin triphosphate. Thiamin diphosphate + ADP <=> Thiamin triphosphate + AMP (R11319, EC 2.7.4.3). Catalysed by adenylate kinase: adk.
* Inositol 1-phosphate <=> myo-Inositol. Inositol 1-phosphate + H2O <=> myo-Inositol + Orthophosphate (R01185, EC 3.1.3.25). Catalysed by myo-inositol-1(or 4)-monophosphatase: O2T12_10765.
* 2-Polyprenyl-6-methoxyphenol <=> 2-Polyprenyl-6-methoxy-1,4-benzoquinone. 2-Polyprenyl-6-methoxyphenol + Oxygen <=> 2-Polyprenyl-6-methoxy-1,4-benzoquinone + H2O (R08773, EC 1.14.13.-). Catalysed by 2-octaprenyl-6-methoxyphenol hydroxylase: ubiH.
* 2-Polyprenyl-6-methoxy-1,4-benzoquinone <=> 2-Polyprenyl-3-methyl-6-methoxy-1,4-benzoquinone. 2-Polyprenyl-6-methoxy-1,4-benzoquinone + S-Adenosyl-L-methionine <=> 2-Polyprenyl-3-methyl-6-methoxy-1,4-benzoquinone + S-Adenosyl-L-homocysteine (R08774). Catalysed by demethylmenaquinone methyltransferase / 2-methoxy-6-polyprenyl-1,4-benzoquinol methylase: ubiE.
* 2-Polyprenyl-3-methyl-6-methoxy-1,4-benzoquinone <=> 2-Polyprenyl-3-methyl-5-hydroxy-6-methoxy-1,4-benzoquinone. 2-Polyprenyl-3-methyl-6-methoxy-1,4-benzoquinone + Reduced acceptor + Oxygen <=> 2-Polyprenyl-3-methyl-5-hydroxy-6-methoxy-1,4-benzoquinone + Acceptor + H2O (R08775, EC 1.14.13.-). Catalysed by 3-demethoxyubiquinol 3-hydroxylase: O2T12_00385.
* Links Ubiquinol and Ubiquinone. 2 Ubiquinol + Oxygen + 4 H+ <=> 2 Ubiquinone + 2 H2O + 4 H+ (R11325, EC 7.1.1.7). Catalysed by cytochrome bd ubiquinol oxidase subunit I: O2T12_11915; cytochrome bd ubiquinol oxidase subunit II: cydB (O2T12_11910).
* meso-2,6-Diaminoheptanedioate <=> UDP-N-acetylmuramoyl-L-alanyl-gamma-D-glutamyl-meso-2,6-diaminopimelate. ATP + UDP-N-acetylmuramoyl-L-alanyl-D-glutamate + meso-2,6-Diaminoheptanedioate <=> ADP + Orthophosphate + UDP-N-acetylmuramoyl-L-alanyl-gamma-D-glutamyl-meso-2,6-diaminopimelate (R02788, EC 6.3.2.13). Catalysed by UDP-N-acetylmuramoyl-L-alanyl-D-glutamate--2,6-diaminopimelate ligase: O2T12_18100.
* UDP-N-acetylmuramoyl-L-alanyl-gamma-D-glutamyl-meso-2,6-diaminopimelate <=> UDP-N-acetylmuramoyl-L-alanyl-D-glutamyl-6-carboxy-L-lysyl-D-alanyl-D-alanine. ATP + UDP-N-acetylmuramoyl-L-alanyl-gamma-D-glutamyl-meso-2,6-diaminopimelate + D-Alanyl-D-alanine <=> ADP + Orthophosphate + UDP-N-acetylmuramoyl-L-alanyl-D-glutamyl-6-carboxy-L-lysyl-D-alanyl-D-alanine (R04617, EC 6.3.2.10). Catalysed by UDP-N-acetylmuramoyl-tripeptide--D-alanyl-D-alanine ligase: O2T12_18095.
* UDP-N-acetylmuramoyl-L-alanyl-D-glutamyl-6-carboxy-L-lysyl-D-alanyl-D-alanine <=> Undecaprenyl-diphospho-N-acetylmuramoyl-L-alanyl-D-glutamyl-meso-2,6-diaminopimeloyl-D-alanyl-D-alanine. UDP-N-acetylmuramoyl-L-alanyl-D-glutamyl-6-carboxy-L-lysyl-D-alanyl-D-alanine + di-trans,poly-cis-Undecaprenyl phosphate <=> UMP + Undecaprenyl-diphospho-N-acetylmuramoyl-L-alanyl-D-glutamyl-meso-2,6-diaminopimeloyl-D-alanyl-D-alanine (R05630, EC 2.7.8.13). Catalysed by phospho-N-acetylmuramoyl-pentapeptide-transferase: mraY (O2T12_18090).
* Undecaprenyl-diphospho-N-acetylmuramoyl-L-alanyl-D-glutamyl-meso-2,6-diaminopimeloyl-D-alanyl-D-alanine <=> Undecaprenyl-diphospho-N-acetylmuramoyl-(N-acetylglucosamine)-L-alanyl-D-glutamyl-meso-2,6-diaminopimeloyl-D-alanyl-D-alanine. Undecaprenyl-diphospho-N-acetylmuramoyl-L-alanyl-D-glutamyl-meso-2,6-diaminopimeloyl-D-alanyl-D-alanine + UDP-N-acetyl-alpha-D-glucosamine <=> Undecaprenyl-diphospho-N-acetylmuramoyl-(N-acetylglucosamine)-L-alanyl-D-glutamyl-meso-2,6-diaminopimeloyl-D-alanyl-D-alanine + UDP (R05032, EC 2.4.1.227). Catalysed by UDP-N-acetylglucosamine--N-acetylmuramyl-(pentapeptide) pyrophosphoryl-undecaprenol N-acetylglucosamine transferase: murG (O2T12_18075).
* UDP-glucose <=> D-Glucose 1-phosphate. UDP-glucose + H2O <=> UMP + D-Glucose 1-phosphate (R00287, EC 3.6.1.9). Catalysed by nucleoside triphosphate diphosphatase: mazG.
* 3-Hydroxyanthranilate <=> Cinnavalininate. 2 3-Hydroxyanthranilate + 4 Oxygen <=> Cinnavalininate + 2 Superoxide + 2 Hydrogen peroxide + 2 H+ (R02670, EC 1.11.1.21). Catalysed by catalase-peroxidase: katG.
* Nicotinate D-ribonucleotide <=> Nicotinate. Nicotinate D-ribonucleotide + Diphosphate + ADP + Orthophosphate <=> Nicotinate + 5-Phospho-alpha-D-ribose 1-diphosphate + ATP + H2O + H+ (R01724, EC 6.3.4.21). Catalysed by nicotinate phosphoribosyltransferase: pncB (O2T12_11575).
* Nicotinate <=> Nicotinamide. Nicotinamide + H2O <=> Nicotinate + Ammonia (R01268, EC 3.5.1.19). Catalysed by nicotinamidase/pyrazinamidase: O2T12_11570.
* Nicotinate D-ribonucleotide <=> Deamino-NAD+. Deamino-NAD+ + H2O <=> AMP + Nicotinate D-ribonucleotide (R03004, EC 3.6.1.22, 3.6.1.9). Catalysed by NAD+ diphosphatase: nudC (O2T12_13575); nucleoside triphosphate diphosphatase: mazG.
* Nicotinate D-ribonucleotide <=> Nicotinate D-ribonucleoside. Nicotinate D-ribonucleotide + H2O <=> Nicotinate D-ribonucleoside + Orthophosphate (R03346, EC 3.1.3.5). Catalysed by 5'/3'-nucleotidase: surE; 5'-nucleotidase / UDP-sugar diphosphatase: O2T12_01355, ushA.
* Nicotinate D-ribonucleoside <=> Nicotinate. Nicotinate D-ribonucleoside + Orthophosphate <=> Nicotinate + alpha-D-Ribose 1-phosphate + H+ (R02295, EC 2.4.2.1). Catalysed by purine-nucleoside phosphorylase: deoD.
* NAD+ <=> NADP+. ATP + NAD+ <=> ADP + NADP+ (R00104, EC 2.7.1.23). Catalysed by NAD+ kinase: O2T12_17180.
* NAD+ <=> NADP+. NADPH + NAD+ <=> NADP+ + NADH (R00112, EC 1.6.1.1). Catalysed by NAD(P) transhydrogenase: sthA (O2T12_09305).
* NAD+ <=> Nicotinamide. NAD+ + Histone N6-acetyl-L-lysine + H2O <=> Nicotinamide + Histone-L-lysine + O-Acetyl-ADP-ribose + H+ (R10633, EC 2.3.1.286). Catalysed by NAD-dependent protein deacetylase/lipoamidase: cobB (O2T12_12865).
* NAD+ <=> Nicotinamide. NAD+ + Protein N6-acetyl-L-lysine + H2O <=> Nicotinamide + Protein lysine + O-Acetyl-ADP-ribose + H+ (R10634, EC 2.3.1.286). Catalysed by NAD-dependent protein deacetylase/lipoamidase: cobB.
* NAD+ <=> NADP+. NADPH + NAD+ + H+ <=> NADP+ + NADH + H+ (R13176, EC 7.1.1.1). Catalysed by proton-translocating NAD(P)+ transhydrogenase subunit alpha: O2T12_23600; proton-translocating NAD(P)+ transhydrogenase subunit beta: pntB (O2T12_23595).
* dGDP <=> dGTP. dGTP + Pyruvate <=> dGDP + Phosphoenolpyruvate (R01858, EC 2.7.1.40). Catalysed by pyruvate kinase: pykF, pyk.
* dGDP <=> dGMP. ATP + dGMP <=> ADP + dGDP (R02090, EC 2.7.4.8). Catalysed by guanylate kinase: gmk.
* dCDP <=> dCMP. ATP + dCMP <=> ADP + dCDP (R01665, EC 2.7.4.25). Catalysed by CMP/dCMP kinase: cmk.
* Links Enzyme N6-(lipoyl)lysine + 4-Methyl-2-oxopentanoate and [Dihydrolipoyllysine-residue (2-methylpropanoyl)transferase] S-(3-methylbutanoyl)dihydrolipoyllysine. 4-Methyl-2-oxopentanoate + Enzyme N6-(lipoyl)lysine <=> [Dihydrolipoyllysine-residue (2-methylpropanoyl)transferase] S-(3-methylbutanoyl)dihydrolipoyllysine + CO2 (R01702, EC 1.2.4.4). Catalysed by 2-oxoisovalerate dehydrogenase E1 component subunit alpha: pdhA; 2-oxoisovalerate dehydrogenase E1 component subunit beta: O2T12_25570.
* 2-(alpha-D-Mannosyl)-3-phosphoglycerate <=> 2-O-(alpha-D-Mannosyl)-D-glycerate. 2-(alpha-D-Mannosyl)-3-phosphoglycerate + H2O <=> 2-O-(alpha-D-Mannosyl)-D-glycerate + Orthophosphate (R05790, EC 3.1.3.70). Catalysed by mannosyl-3-phosphoglycerate phosphatase: O2T12_12070.
* L-Alanine <=> Pyruvate. L-Alanine + NAD+ + H2O <=> Pyruvate + Ammonia + NADH + H+ (R00396, EC 1.4.1.1). Catalysed by alanine dehydrogenase: ald (O2T12_08420).
* L-Alanine <=> D-Alanine (R00401, EC 5.1.1.1). Catalysed by alanine racemase: alr (O2T12_25635).
* L-Arginine <=> D-Arginine (R00567, EC 5.1.1.10). Catalysed by amino-acid racemase: O2T12_17445.
* Indole <=> L-Tryptophan. L-Serine + Indole <=> L-Tryptophan + H2O (R00674, EC 4.2.1.20). Catalysed by tryptophan synthase beta chain: trpB.
* Pyridoxal phosphate <=> Pyridoxamine phosphate. Pyridoxamine phosphate + H2O + Oxygen <=> Pyridoxal phosphate + Ammonia + Hydrogen peroxide (R00277, EC 1.4.3.5). Catalysed by pyridoxamine 5'-phosphate oxidase: pdxH.
* O-Phospho-L-serine <=> L-Cysteine. O-Phospho-L-serine + Hydrogen sulfide <=> L-Cysteine + Orthophosphate (R07274, EC 2.5.1.47). Catalysed by cysteine synthase: O2T12_03930, cysK.
* Thiamine <=> 5-(2-Hydroxyethyl)-4-methylthiazole + 4-Amino-5-hydroxymethyl-2-methylpyrimidine. Thiamine + H2O <=> 4-Amino-5-hydroxymethyl-2-methylpyrimidine + 5-(2-Hydroxyethyl)-4-methylthiazole + H+ (R02133, EC 3.5.99.2). Catalysed by thiaminase (transcriptional activator TenA): O2T12_04065.
* 4-Amino-5-aminomethyl-2-methylpyrimidine <=> 4-Amino-5-hydroxymethyl-2-methylpyrimidine. 4-Amino-5-aminomethyl-2-methylpyrimidine + H2O <=> 4-Amino-5-hydroxymethyl-2-methylpyrimidine + Ammonia (R09993, EC 3.5.99.2). Catalysed by thiaminase (transcriptional activator TenA): O2T12_04065.
* Thymine <=> Thymidine. Thymidine + Orthophosphate <=> Thymine + 2-Deoxy-D-ribose 1-phosphate (R01570, EC 2.4.2.4). Catalysed by thymidine phosphorylase: deoA (O2T12_01325).
* Thymidine <=> dTMP. ATP + Thymidine <=> ADP + dTMP (R01567, EC 2.7.1.21). Catalysed by thymidine kinase: O2T12_17030.
* dTTP <=> dTMP. dTTP + H2O <=> dTMP + Diphosphate (R11323, EC 3.6.1.9, 3.6.1.-). Catalysed by nucleoside triphosphate diphosphatase: mazG; nucleoside triphosphate pyrophosphatase: O2T12_08665.
* dTMP <=> Thymine. dTMP + H2O <=> Thymine + 2-Deoxy-D-ribose 1-phosphate (R12956, EC 3.2.2.10). Catalysed by pyrimidine/purine-5'-nucleotide nucleosidase: ppnN.
* Thymidine <=> dTMP. dTMP + H2O <=> Thymidine + Orthophosphate (R01569, EC 3.1.3.5). Catalysed by 5'/3'-nucleotidase: surE; 5'-nucleotidase / UDP-sugar diphosphatase: O2T12_01355, ushA.
* 7,8-Diaminononanoate <=> 8-Amino-7-(carboxyamino)nonanoate. 7,8-Diaminononanoate + CO2 <=> 8-Amino-7-(carboxyamino)nonanoate (R12933, EC 6.3.3.3). Catalysed by dethiobiotin synthetase: bioD.
* 3-Hydroxypimeloyl-CoA <=> 3-Oxopimeloyl-CoA. 3-Hydroxypimeloyl-CoA + NAD+ <=> 3-Oxopimeloyl-CoA + NADH + H+ (R05305, EC 1.1.1.35). Catalysed by 3-hydroxyacyl-CoA dehydrogenase / enoyl-CoA hydratase / 3-hydroxybutyryl-CoA epimerase / enoyl-CoA isomerase: fadB; 3-hydroxyacyl-CoA dehydrogenase: O2T12_18430.
* 3-Oxopimeloyl-CoA <=> Glutaryl-CoA. 3-Oxopimeloyl-CoA + CoA <=> Glutaryl-CoA + Acetyl-CoA (R05586, EC 2.3.1.16). Catalysed by acetyl-CoA acyltransferase: fadA.
* Biotin <=> Biotinyl-5'-AMP. ATP + Biotin <=> Diphosphate + Biotinyl-5'-AMP (R01074, EC 6.3.4.15). Catalysed by BirA family transcriptional regulator, biotin operon repressor / biotin---[acetyl-CoA-carboxylase] ligase: birA (O2T12_03070).
* Biotinyl-5'-AMP <=> Holo-[carboxylase]. Biotinyl-5'-AMP + Apo-[carboxylase] <=> AMP + Holo-[carboxylase] (R05145, EC 6.3.4.15). Catalysed by BirA family transcriptional regulator, biotin operon repressor / biotin---[acetyl-CoA-carboxylase] ligase: birA.
* (S)-Ureidoglycolate <=> Urea. (S)-Ureidoglycolate <=> Glyoxylate + Urea (R00776, EC 4.3.2.3). Catalysed by ureidoglycolate lyase: O2T12_22895.
* Urea <=> HCO3-. Urea + 2 H2O <=> HCO3- + 2 Ammonia (R13420, EC 3.5.1.5). Catalysed by urease subunit alpha: ureC (O2T12_01845); urease subunit beta: O2T12_01850; urease subunit gamma: O2T12_01855.
* HCO3- <=> CO2. HCO3- + H+ <=> CO2 + H2O (R10092, EC 4.2.1.1). Catalysed by carbonic anhydrase: can (O2T12_01230).
* Maltose <=> D-Glucose. Amylose + n D-Glucose <=> n Maltose (R05196, EC 2.4.1.25). Catalysed by 4-alpha-glucanotransferase: malQ.
* Tetrahydrobiopterin <=> 4a-Hydroxytetrahydrobiopterin. L-Phenylalanine + Tetrahydrobiopterin + Oxygen <=> L-Tyrosine + 4a-Hydroxytetrahydrobiopterin (R07211, EC 1.14.16.1). Catalysed by phenylalanine-4-hydroxylase: phhA.
* 4a-Hydroxytetrahydrobiopterin <=> Dihydrobiopterin. 4a-Hydroxytetrahydrobiopterin <=> Dihydrobiopterin + H2O (R04734, EC 4.2.1.96). Catalysed by 4a-hydroxytetrahydrobiopterin dehydratase: O2T12_13810.
* Tetrahydrobiopterin <=> 7,8-Dihydrobiopterin. Tetrahydrobiopterin + NADP+ <=> 7,8-Dihydrobiopterin + NADPH + H+ (R11765, EC 1.5.1.3). Catalysed by dihydrofolate reductase: O2T12_04705.
* O-Acetyl-L-serine <=> S-Sulfo-L-cysteine. O-Acetyl-L-serine + Thiosulfate <=> S-Sulfo-L-cysteine + Acetate (R03132, EC 2.5.1.144). Catalysed by S-sulfo-L-cysteine synthase (O-acetyl-L-serine-dependent): cysM (O2T12_11200).
* Reduced FMN <=> Prenylated FMNH2. Dimethylallyl phosphate + Reduced FMN <=> Prenylated FMNH2 + Orthophosphate (R11225, EC 2.5.1.129). Catalysed by flavin prenyltransferase: O2T12_06345.
* S-(Hydroxymethyl)glutathione <=> S-Formylglutathione. S-(Hydroxymethyl)glutathione + NAD+ <=> S-Formylglutathione + NADH + H+ (R06983, EC 1.1.1.284). Catalysed by S-(hydroxymethyl)glutathione dehydrogenase / alcohol dehydrogenase: O2T12_11645.
* S-Formylglutathione <=> Formate. S-Formylglutathione + H2O <=> Formate + Glutathione (R00527, EC 3.1.2.12). Catalysed by S-formylglutathione hydrolase: fghA (O2T12_11650).
* Molybdoenzyme molybdenum cofactor <=> Guanylyl molybdenum cofactor. Molybdoenzyme molybdenum cofactor + GTP <=> Guanylyl molybdenum cofactor + Diphosphate (R11581, EC 2.7.7.77). Catalysed by molybdenum cofactor guanylyltransferase: O2T12_21200.
* Molybdoenzyme molybdenum cofactor <=> Cytidylyl molybdenum cofactor. Molybdoenzyme molybdenum cofactor + CTP <=> Cytidylyl molybdenum cofactor + Diphosphate (R11582, EC 2.7.7.76). Catalysed by molybdenum cofactor cytidylyltransferase: O2T12_00240.
* 5-Oxoproline <=> L-Glutamate. ATP + 5-Oxoproline + 2 H2O <=> ADP + Orthophosphate + L-Glutamate (R00251, EC 3.5.2.9). Catalysed by 5-oxoprolinase (ATP-hydrolysing) subunit A: O2T12_19710.
* Propanoate <=> Propanoyl-CoA. ATP + Propanoate + CoA <=> AMP + Diphosphate + Propanoyl-CoA (R00925, EC 6.2.1.1). Catalysed by acetyl-CoA synthetase: acs.
* Propanoate <=> Propanoyl phosphate. ATP + Propanoate <=> ADP + Propanoyl phosphate (R01353, EC 2.7.2.1). Catalysed by acetate kinase: O2T12_20780.
* Propanoate <=> Acrylic acid. Propanoate + NAD+ <=> Acrylic acid + NADH + H+ (R13136, EC 1.3.1.125). Catalysed by acrylate reductase: O2T12_21310, O2T12_23370.
* D-Tagatose 6-phosphate <=> D-Tagatose 1,6-bisphosphate. D-Tagatose 6-phosphate + ATP <=> D-Tagatose 1,6-bisphosphate + ADP (R03236, EC 2.7.1.11). Catalysed by 6-phosphofructokinase 1: pfkA; ATP-dependent phosphofructokinase / diphosphate-dependent phosphofructokinase: O2T12_06335.
* D-Tagatose 6-phosphate <=> D-Tagatose 1,6-bisphosphate. CTP + D-Tagatose 6-phosphate <=> CDP + D-Tagatose 1,6-bisphosphate (R03237, EC 2.7.1.11). Catalysed by 6-phosphofructokinase 1: pfkA.
* D-Tagatose 6-phosphate <=> D-Tagatose 1,6-bisphosphate. UTP + D-Tagatose 6-phosphate <=> UDP + D-Tagatose 1,6-bisphosphate (R03238, EC 2.7.1.11). Catalysed by 6-phosphofructokinase 1: pfkA.
* D-Tagatose 6-phosphate <=> D-Tagatose 1,6-bisphosphate. ITP + D-Tagatose 6-phosphate <=> IDP + D-Tagatose 1,6-bisphosphate (R03239, EC 2.7.1.11). Catalysed by 6-phosphofructokinase 1: pfkA.
* myo-Inositol 4-phosphate <=> myo-Inositol. myo-Inositol 4-phosphate + H2O <=> myo-Inositol + Orthophosphate (R01186, EC 3.1.3.25). Catalysed by myo-inositol-1(or 4)-monophosphatase: O2T12_10765.
